A KEGG organism pathway
Organism: Acetivibrio thermocellus DSM 1313 (Prokaryotes > Bacteria > Clostridia > Acetivibrio)
Genes are placed on KEGG's reference pathway by orthology. The organism may not use every step.

[Reaction sequence 1]
(1) D-Fructose 6-phosphate <=> D-Mannose 6-phosphate. D-Mannose 6-phosphate <=> D-Fructose 6-phosphate (R00772, EC 5.3.1.8). Catalysed by mannose-6-phosphate isomerase: Clo1313_0669.
(2) D-Mannose 6-phosphate <=> D-Mannose 1-phosphate (R01818, EC 5.4.2.8). Catalysed by mannose-1-phosphate guanylyltransferase / phosphomannomutase: Clo1313_1134, Clo1313_2633.
(3) D-Mannose 1-phosphate => GDP-mannose. GTP + D-Mannose 1-phosphate <=> Diphosphate + GDP-mannose (R00885, EC 2.7.7.13). Catalysed by mannose-1-phosphate guanylyltransferase: Clo1313_0666; mannose-1-phosphate guanylyltransferase / phosphomannomutase: Clo1313_1134, Clo1313_2633.

[Further reactions]
* D-Fructose => D-Fructose 6-phosphate. ATP + D-Fructose <=> ADP + D-Fructose 6-phosphate (R00760, EC 2.7.1.4). Catalysed by fructokinase: Clo1313_1832.
* D-Fructose 6-phosphate => D-Fructose 1,6-bisphosphate. ATP + D-Fructose 6-phosphate <=> ADP + D-Fructose 1,6-bisphosphate (R00756, EC 2.7.1.11). Catalysed by 6-phosphofructokinase 1: Clo1313_0997; ATP-dependent phosphofructokinase / diphosphate-dependent phosphofructokinase: Clo1313_1876.
* D-Fructose 6-phosphate <=> D-Fructose 1,6-bisphosphate. Diphosphate + D-Fructose 6-phosphate <=> Orthophosphate + D-Fructose 1,6-bisphosphate (R00764, EC 2.7.1.90). Catalysed by ATP-dependent phosphofructokinase / diphosphate-dependent phosphofructokinase: Clo1313_1876.
* D-Fructose 1,6-bisphosphate <=> D-Glyceraldehyde 3-phosphate. D-Fructose 1,6-bisphosphate <=> Glycerone phosphate + D-Glyceraldehyde 3-phosphate (R01068, EC 4.1.2.13). Catalysed by fructose-bisphosphate aldolase, class II: Clo1313_1875.
* D-Glyceraldehyde 3-phosphate <=> Glycerone phosphate (R01015, EC 5.3.1.1). Catalysed by triosephosphate isomerase (TIM): Clo1313_2093.
* D-Fructose 1-phosphate <=> Glycerone phosphate + D-Glyceraldehyde (R02568, EC 4.1.2.13). Catalysed by fructose-bisphosphate aldolase, class II: Clo1313_1875.
* 1,4-beta-D-Mannan => D-Mannose. 1,4-beta-D-Mannan + (n-1) H2O <=> n D-Mannose (R01332, EC 3.2.1.78). Catalysed by mannan endo-1,4-beta-mannosidase: Clo1313_0399, Clo1313_1398, Clo1313_2202.
* D-Sorbitol <=> D-Fructose. D-Sorbitol + NAD+ <=> D-Fructose + NADH + H+ (R00875, EC 1.1.1.14). Catalysed by L-iditol 2-dehydrogenase: Clo1313_0076, Clo1313_1833.
* L-Fuculose 1-phosphate => (S)-Lactaldehyde + Glycerone phosphate. L-Fuculose 1-phosphate <=> Glycerone phosphate + (S)-Lactaldehyde (R02262, EC 4.1.2.17). Catalysed by L-fuculose-phosphate aldolase: Clo1313_1907.
* D-Allose 6-phosphate <=> D-Allulose 6-phosphate (R09030, EC 5.3.1.6). Catalysed by ribose 5-phosphate isomerase B: Clo1313_0184.

Name of this pathway: Fructose and mannose metabolism - Acetivibrio thermocellus DSM 1313
KEGG pathway ctx00051
Class: Metabolism > Carbohydrate metabolism

[Modules complete in this genome]
* GDP-Man biosynthesis, Fru-6P => GDP-Man (M01000)
